# Phenazine biosynthesis - Burkholderia pseudomallei 668
KEGG pathway bpd00405
Organism: Burkholderia pseudomallei 668 (Prokaryotes > Bacteria > Betaproteobacteria > Burkholderia)
Projected from a reference pathway through KEGG orthologs, so not all of it need apply to this organism.
Class: Metabolism > Biosynthesis of other secondary metabolites

Reactions
- 5-Methylphenazine-1-carboxylate => Pyocyanine. 5-Methylphenazine-1-carboxylate + NADH + Oxygen <=> Pyocyanine + NAD+ + CO2 + H2O (R11346, EC 1.14.13.218). Catalysed by 5-methylphenazine-1-carboxylate 1-monooxygenase: BURPS668_A2974.
- (2-Aminobenzoyl)acetyl-CoA => (2-Aminobenzoyl)acetate. (2-Aminobenzoyl)acetyl-CoA + H2O <=> (2-Aminobenzoyl)acetate + CoA (R11542, EC 3.1.2.32). Catalysed by 2-aminobenzoylacetyl-CoA thioesterase: BURPS668_A0749.
- Chorismate => Anthranilate. Chorismate + L-Glutamine <=> Anthranilate + Pyruvate + L-Glutamate (R00986, EC 4.1.3.27). Catalysed by anthranilate synthase component I: pabB (BURPS668_3556); anthranilate synthase component II: pabA (BURPS668_3557).
- Phenazine-1-carboxylate => 1-Hydroxyphenazine. Phenazine-1-carboxylate + NADH + Oxygen + H+ <=> 1-Hydroxyphenazine + NAD+ + CO2 + H2O (R11578, EC 1.14.13.218). Catalysed by 5-methylphenazine-1-carboxylate 1-monooxygenase: BURPS668_A2974.
